Path2Models BMID000000141721: Amino sugar and nucleotide sugar metabolism
Organism: Thermoanaerobacter sp. (strain X513)
32 reactions and 56 genes.
The model assigns no subsystems; reactions are grouped by the KEGG pathway of their KEGG reaction, so a group may be only a fragment of its pathway. Arrows are two-way because the pipeline did not curate directions.

1. UDP-glucose 4-epimerase (MNXR55998_i), EC 5.1.3.2
   UDP-D-glucose(2-) <=> UDP-alpha-D-galactose  (intracellular)
   Genes: Thet_1825 or MetaCyc_GHR1_1878_MONOMER

2. UDP-glucose:alpha-D-galactose-1-phosphate uridylyltransferase (MNXR56013_i), EC 2.7.7.12
   alpha-D-galactose 1-phosphate(2-) + UDP-D-glucose(2-) <=> alpha-D-glucose 1-phosphate(2-) + UDP-alpha-D-galactose  (intracellular)
   Genes: Thet_0250 or Thet_1827 or MetaCyc_GHR1_264_MONOMER or MetaCyc_GHR1_1880_MONOMER

3. alpha-D-Glucose 1-phosphate 1,6-phosphomutase (MNXR34277_i), EC 5.4.2.10, 5.4.2.2, 5.4.2.5, 5.4.2.6, 5.4.2.8
   alpha-D-glucose 6-phosphate(2-) <=> alpha-D-glucose 1-phosphate(2-)  (intracellular)
   Genes: Thet_0696 or MetaCyc_GHR1_724_MONOMER

4. UTP:alpha-D-glucose-1-phosphate uridylyltransferase (MNXR37123_i), EC 2.7.7.9
   H(+) + diphosphate(3-) + UDP-D-glucose(2-) <=> H(+) + UTP (3-) + alpha-D-glucose 1-phosphate(2-)  (intracellular)
   Genes: Thet_0697 or MetaCyc_GHR1_725_MONOMER

5. UTP:N-acetyl-alpha-D-glucosamine-1-phosphate uridylyltransferase (MNXR5200_i), EC 2.7.7.23
   H(+) + diphosphate(3-) + UDP-N-acetyl-alpha-D-glucosamine(2-) <=> H(+) + UTP (3-) + N-acetyl-alpha-D-glucosamine 1-phosphate(2-)  (intracellular)
   Genes: Thet_2340 or MetaCyc_GHR1_2412_MONOMER

6. Acetyl-CoA:D-glucosamine-1-phosphate N-acetyltransferase (MNXR2417_i), EC 2.3.1.157
   H(+) + CoA + N-acetyl-alpha-D-glucosamine 1-phosphate(2-) <=> acetyl-CoA(4-) + alpha-D-glucosamine 1-phosphate(1-)  (intracellular)
   Genes: Thet_2340 or MetaCyc_GHR1_2412_MONOMER

7. acetyl-CoA:D-glucosamine-6-phosphate N-acetyltransferase (MNXR375_i), EC 2.3.1.4
   H(+) + CoA + N-acetyl-D-glucosamine 6-phosphate <=> acetyl-CoA(4-) + 2-ammonio-2-deoxy-D-glucopyranose 6-phosphate(1-)  (intracellular)
   Genes: Thet_0222

8. L-glutamine:D-fructose-6-phosphate isomerase (deaminating) (MNXR37162_i), EC 2.6.1.16
   L-glutamine zwitterion + beta-D-fructofuranose 6-phosphate(2-) <=> 2-ammonio-2-deoxy-D-glucopyranose 6-phosphate(1-) + L-glutamate  (intracellular)
   Genes: Thet_1967 or Thet_0871 or Thet_1469 or MetaCyc_GHR1_2021_MONOMER

9. D-glucosamine-6-phosphate aminohydrolase (ketol isomerizing) (MNXR37125_i), EC 3.5.99.6
   H2O + 2-ammonio-2-deoxy-D-glucopyranose 6-phosphate(1-) <=> NH4(+) + beta-D-fructofuranose 6-phosphate(2-)  (intracellular)
   Genes: Thet_1469 or Thet_0871 or Thet_1967 or MetaCyc_GHR1_1514_MONOMER

10. alpha-D-Glucose 6-phosphate ketol-isomerase (MNXR35757_i), EC 5.3.1.9
   beta-D-fructofuranose 6-phosphate(2-) <=> alpha-D-glucose 6-phosphate(2-)  (intracellular)
   Genes: Thet_1702 or MetaCyc_GHR1_1755_MONOMER

11. Protein-N(pai)-phosphohistidine:sugar N(pai)-phosphotransferase (MNXR15133_i), EC 2.7.1.69
   2 H(+) + alpha-D-glucose 6-phosphate(2-) + Protein histidine <=> D-glucopyranose + Protein N(pi)-phospho-L-histidine  (intracellular)
   Genes: Thet_0207 or Thet_0459

12. Protein-N(pai)-phosphohistidine:sugar N(pai)-phosphotransferase (MNXR15097_i), EC 2.7.1.69
   2 H(+) + D-mannopyranose 6-phosphate(2-) + Protein histidine <=> D-mannopyranose + Protein N(pi)-phospho-L-histidine  (intracellular)
   Genes: Thet_0168 or Thet_0169 or Thet_0170 or Thet_0171

13. Protein-N(pai)-phosphohistidine:sugar N(pai)-phosphotransferase (MNXR18215_i), EC 2.7.1.69
   2 H(+) + N-acetyl-beta-muramate 6-phosphate + Protein histidine <=> N-acetylmuramate + Protein N(pi)-phospho-L-histidine  (intracellular)
   Genes: Thet_0207 or Thet_0459

14. Protein-N(pai)-phosphohistidine:sugar N(pai)-phosphotransferase (MNXR15961_i), EC 2.7.1.69
   2 H(+) + N-acetyl-D-glucosamine 6-phosphate + Protein histidine <=> N-acetyl-D-glucosamine + Protein N(pi)-phospho-L-histidine  (intracellular)
   Genes: Thet_0458

15. chitobiose N-acetylglucosaminohydrolase (MNXR5635_i), EC 3.2.1.52
   N,N'-diacetylchitobiose + H2O <=> 2 N-acetyl-D-glucosamine  (intracellular)
   Genes: Thet_0220 or MetaCyc_GHR1_234_MONOMER

16. ATP:D-mannose 6-phosphotransferase (MNXR2949_i), EC 2.7.1.1, 2.7.1.7
   H(+) + D-mannopyranose 6-phosphate(2-) + ADP <=> D-mannopyranose + ATP  (intracellular)
   Genes: Thet_0168 or Thet_0169 or Thet_0170 or Thet_0171

17. ATP:alpha-D-glucose 6-phosphotransferase (MNXR14890_i), EC 2.7.1.1, 2.7.1.2
   H(+) + alpha-D-glucose 6-phosphate(2-) + ADP <=> ATP + alpha-D-glucose  (intracellular)
   Genes: Thet_0084 or Thet_1470 or Thet_1853 or Thet_1923

18. Polyphosphate:D-glucose 6-phosphotransferase (MNXR14977_i), EC 2.7.1.63
   an oligophosphate + alpha-D-glucose <=> an oligophosphate + alpha-D-glucose 6-phosphate(2-)  (intracellular)
   Genes: Thet_0084 or Thet_1470 or Thet_1853 or Thet_1923

19. ATP:D-fructose 6-phosphotransferase (MNXR35952_i), EC 2.7.1.1, 2.7.1.4
   H(+) + ADP + beta-D-fructofuranose 6-phosphate(2-) <=> beta-D-fructofuranose + ATP  (intracellular)
   Genes: Thet_1794 or MetaCyc_GHR1_1847_MONOMER

20. D-mannose-6-phosphate aldose-ketose-isomerase (MNXR35641_i), EC 5.3.1.8
   beta-D-fructofuranose 6-phosphate(2-) <=> D-mannopyranose 6-phosphate(2-)  (intracellular)
   Genes: Thet_1587 or MetaCyc_GHR1_1635_MONOMER

21. D-mannose 6-phosphate 1,6-phosphomutase (MNXR4351_i), EC 5.4.2.8
   alpha-D-mannose 1-phosphate(2-) <=> D-mannopyranose 6-phosphate(2-)  (intracellular)
   Genes: Thet_0696 or Thet_1903 or MetaCyc_GHR1_724_MONOMER

22. N-Acetyl-D-glucosamine-6-phosphate amidohydrolase (MNXR542_i), EC 3.5.1.25
   H2O + N-acetyl-D-glucosamine 6-phosphate <=> acetate + 2-ammonio-2-deoxy-D-glucopyranose 6-phosphate(1-)  (intracellular)
   Genes: Thet_0222 or MetaCyc_GHR1_236_MONOMER

23. D-Glucosamine 1-phosphate 1,6-phosphomutase (MNXR4183_i), EC 5.4.2.10, 5.4.2.2
   alpha-D-glucosamine 1-phosphate(1-) <=> 2-ammonio-2-deoxy-D-glucopyranose 6-phosphate(1-)  (intracellular)
   Genes: Thet_1968 or MetaCyc_GHR1_2022_MONOMER

24. UTP:alpha-D-galactose-1-phosphate uridylyltransferase (MNXR55540_i), EC 2.7.7.10
   H(+) + diphosphate(3-) + UDP-alpha-D-galactose <=> H(+) + UTP (3-) + alpha-D-galactose 1-phosphate(2-)  (intracellular)
   Genes: Thet_0250 or Thet_1827

25. ATP:D-galactose 1-phosphotransferase (MNXR32659_i), EC 2.7.1.6
   H(+) + alpha-D-galactose 1-phosphate(2-) + ADP <=> ATP + D-galactopyranose  (intracellular)
   Genes: Thet_1826

26. Phosphoenolpyruvate:UDP-N-acetyl-D-glucosamine 1-carboxyvinyl-transferase (MNXR55980_i), EC 2.5.1.7
   UDP-N-acetyl-alpha-D-glucosamine(2-) + phosphoenolpyruvate <=> UDP-N-acetyl-3-O-(1-carboxylatovinyl)-alpha-D-glucosamine + phosphate  (intracellular)
   Genes: Thet_0138 or Thet_0929 or Thet_2391 or MetaCyc_GHR1_152_MONOMER or MetaCyc_GHR1_968_MONOMER or MetaCyc_GHR1_2463_MONOMER

27. UDP-N-acetylmuramate:NADP+ oxidoreductase (MNXR56251_i), EC 1.1.1.158
   H(+) + NADH(2-) + UDP-N-acetyl-3-O-(1-carboxylatovinyl)-alpha-D-glucosamine <=> UDP-N-acetyl-alpha-D-muramate + NAD(+)  (intracellular)
   Genes: Thet_1734

28. UDP-glucose:NAD+ 6-oxidoreductase (MNXR24865_i), EC 1.1.1.22
   H2O + UDP-D-glucose(2-) + 2 NAD(+) <=> 3 H(+) + 2 NADH(2-) + UDP-alpha-D-glucuronate(3-)  (intracellular)
   Genes: Thet_0655 or MetaCyc_GHR1_683_MONOMER

29. UDP-N-acetylmuramate:NADP+ oxidoreductase (MNXR55988_i), EC 1.1.1.158
   H(+) + UDP-N-acetyl-3-O-(1-carboxylatovinyl)-alpha-D-glucosamine + NADPH <=> NADP(+) + UDP-N-acetyl-alpha-D-muramate  (intracellular)
   Genes: Thet_1734 or MetaCyc_GHR1_1787_MONOMER

30. N-acetylmuramate 6-phosphate hydro-lyase (N-acetyl-D-glucosamine 6-phosphate forming) (MNXR393_i), EC 4.2.1.126
   (R)-lactate + N-acetyl-D-glucosamine 6-phosphate <=> N-acetyl-beta-muramate 6-phosphate + H2O  (intracellular)
   Genes: Thet_0210

31. GTP:alpha-D-mannose-1-phosphate guanylyltransferase (MNXR3412_i), EC 2.7.7.13
   H(+) + GTP + alpha-D-mannose 1-phosphate(2-) <=> diphosphate(3-) + GDP-alpha-D-mannose  (intracellular)
   Genes: Thet_0064 or Thet_0657 or Thet_1903 or MetaCyc_GHR1_685_MONOMER

32. GDP:D-mannose-1-phosphate guanylyltransferase (MNXR55693_i), EC 2.7.7.22
   H(+) + GDP-alpha-D-mannose + phosphate <=> H(+) + GDP(2-) + alpha-D-mannose 1-phosphate(2-)  (intracellular)
   Genes: Thet_0064 or Thet_0657 or Thet_1903